Arginine and proline metabolism in Aggregatibacter aphrophilus W10433
Subsystem of AGORA2 Aggregatibacter aphrophilus W10433, a genome-scale metabolic model of Aggregatibacter aphrophilus W10433, version 2.01. It holds 14 reactions and 13 genes.

- 5-Deoxyadenosine + Water -> 5-deoxyribose + Adenine in the cytosol. 5-deoxyadenosine nuclosidase, no gene assigned.
- Allophanate + Water + 3 proton -> 2 Carbon dioxide + 2 Ammonium in the cytosol. allophanate hydrolase (EC 3.5.1.54), encoded by Aggregatibacter_aphrophilus_W10433__.RAST.CDS.1413 and Aggregatibacter_aphrophilus_W10433__.RAST.CDS.1414.
- ATP + Carbon dioxide + Ammonium -> ADP + Carbamoyl phosphate + 2 proton in the cytosol. Carbamate kinase, encoded by Aggregatibacter_aphrophilus_W10433__.RAST.CDS.671.
- 2-Oxoglutarate + erythro-4-hydroxy-L-glutamate(1-) -> 4-hydroxy-2-oxoglutarate(2-) + L-glutamate in the cytosol. L-Erythro-4-Hydroxyglutamate:2-Oxoglutarate Aminotransferase (EC 2.6.1.1), encoded by Aggregatibacter_aphrophilus_W10433__.RAST.CDS.1639 or Aggregatibacter_aphrophilus_W10433__.RAST.CDS.1377 or Aggregatibacter_aphrophilus_W10433__.RAST.CDS.904.
- 4-hydroxy-2-oxoglutarate(2-) <-> glyoxylate + Pyruvate in the cytosol. 2-dehydro-3-deoxy-phosphogluconate aldolase (EC 4.1.2.14), encoded by Aggregatibacter_aphrophilus_W10433__.RAST.CDS.936 and Aggregatibacter_aphrophilus_W10433__.RAST.CDS.936.
- ATP + L-glutamate -> ADP + L-Glutamate 5-phosphate in the cytosol. glutamate 5-kinase (EC 2.7.2.11), encoded by Aggregatibacter_aphrophilus_W10433__.RAST.CDS.57.
- L-Glutamate 5-phosphate + proton + Nicotinamide adenine dinucleotide phosphate - reduced <-> L-Glutamate 5-semialdehyde + Nicotinamide adenine dinucleotide phosphate + hydrogenphosphate in the cytosol. Glutamate-5-semialdehyde dehydrogenase, reversible (EC 1.2.1.41), encoded by Aggregatibacter_aphrophilus_W10433__.RAST.CDS.2212.
- 5-Methylthioadenosine + Water -> 5-Methylthio-D-ribose + Adenine in the cytosol. methylthioadenosine nucleosidase (EC 3.2.2.16), encoded by Aggregatibacter_aphrophilus_W10433__.RAST.CDS.1998 and Aggregatibacter_aphrophilus_W10433__.RAST.CDS.1998.
- Nicotinamide adenine dinucleotide phosphate + L-proline <-> 1-Pyrroline-5-carboxylate + 2 proton + Nicotinamide adenine dinucleotide phosphate - reduced in the cytosol. L-ProlineNADP+ 5-oxidoreductase (EC 1.5.1.2), encoded by Aggregatibacter_aphrophilus_W10433__.RAST.CDS.1045.
- Nicotinamide adenine dinucleotide + L-proline -> 1-Pyrroline-5-carboxylate + 2 proton + Nicotinamide adenine dinucleotide - reduced in the cytosol. L-ProlineNAD+ 5-Oxidoreductase (EC 1.5.1.2, 1.5.99.8), encoded by Aggregatibacter_aphrophilus_W10433__.RAST.CDS.1045.
- Flavin adenine dinucleotide oxidized + L-proline -> 1-Pyrroline-5-carboxylate + Flavin adenine dinucleotide reduced + proton in the cytosol. Proline Dehydrogenase (EC 1.5.-.-, 1.5.99.8), encoded by Aggregatibacter_aphrophilus_W10433__.RAST.CDS.2121.
- trans-4-hydroxy-L-proline + Flavin adenine dinucleotide oxidized <-> L-1-Pyrroline-3-hydroxy-5-carboxylate + Flavin adenine dinucleotide reduced + proton in the cytosol. Proline dehydrogenase (trans-4-Hydroxy-L-proline) (EC 1.5.99.8), encoded by Aggregatibacter_aphrophilus_W10433__.RAST.CDS.2121.
- Glutathionylspermidine + Water -> Reduced glutathione + Spermidine in the cytosol. Glutathionylspermidine amidase (EC 3.5.1.78), encoded by Aggregatibacter_aphrophilus_W10433__.RAST.CDS.532.
- ATP + Reduced glutathione + Spermidine -> ADP + Glutathionylspermidine + proton + hydrogenphosphate in the cytosol. Glutathionylspermidine synthetase (EC 6.3.1.8), encoded by Aggregatibacter_aphrophilus_W10433__.RAST.CDS.532.

Genes: Aggregatibacter_aphrophilus_W10433__.RAST.CDS.1413, Aggregatibacter_aphrophilus_W10433__.RAST.CDS.1414, Aggregatibacter_aphrophilus_W10433__.RAST.CDS.671, Aggregatibacter_aphrophilus_W10433__.RAST.CDS.936, Aggregatibacter_aphrophilus_W10433__.RAST.CDS.1639, Aggregatibacter_aphrophilus_W10433__.RAST.CDS.1377, Aggregatibacter_aphrophilus_W10433__.RAST.CDS.904, Aggregatibacter_aphrophilus_W10433__.RAST.CDS.2212, Aggregatibacter_aphrophilus_W10433__.RAST.CDS.57, Aggregatibacter_aphrophilus_W10433__.RAST.CDS.532, Aggregatibacter_aphrophilus_W10433__.RAST.CDS.1998, Aggregatibacter_aphrophilus_W10433__.RAST.CDS.1045, Aggregatibacter_aphrophilus_W10433__.RAST.CDS.2121